One subsystem of KBase model GCF_001499655.1, a genome-scale metabolic model of Candidatus Protochlamydia naegleriophila: 3 reactions.
The model file names no subsystems; reactions are grouped by the subsystem or pathway that their identifiers have in BiGG, VMH, KEGG or MetaCyc, so a group may be only a fragment of its pathway.

1. L-Kynurenine hydrolase, EC 3.7.1.3
   L-Alanine + H+ + Anthranilate → H2O + L-Kynurenine  (cytosol)

2. N-Formyl-L-kynurenine amidohydrolase, EC 3.5.1.9
   Formate + H+ + L-Kynurenine → H2O + N-Formylkynurenine  (cytosol)

3. L-tryptophan:oxygen 2,3-oxidoreductase (decyclizing), EC 1.13.11.11, 1.13.11.52
   N-Formylkynurenine → O2 + L-Tryptophan  (cytosol)

Subsystem: Tryptophan metabolism